Listeria_monocytogenes_serotype_7_SLCC_2482 (opencobra/cobratoolbox): Reactions with no subsystem
Organism: Listeria monocytogenes serotype 7
1 reaction.

1. biomass205
   37.16 Water + 0.0079397 Nicotinamide adenine dinucleotide phosphate + 0.0079397 acyl carrier protein + 0.0079397 Coenzyme A + 0.0079397 Thiamine diphosphate + 0.0079397 S-Adenosyl-L-methionine + 41.2914 ATP + 0.0079397 Nicotinamide adenine dinucleotide + 0.042403 GTP + 0.26101 L-glutamate(1-) + 0.26101 L-glutamine + 0.013437 dTTP + 0.026124 CTP + 0.013437 dATP + 0.013437 dCTP + 0.013437 dGTP + 0.0079397 Adenosylcobalamin + 0.14833 L-aspartate(1-) + 0.0079397 Putrescine + 0.0079397 10-Formyltetrahydrofolate + 0.0079397 5,6,7,8-Tetrahydrofolate + 0.26756 L-alanine + 0.40933 Glycine + 0.081948 L-histidine + 0.34746 L-leucine + 0.18684 L-threonine + 0.0079397 2-Demethylmenaquinone 8 + 0.0079397 Menaquinone 8 + 0.056954 L-cysteine + 0.1934 L-argininium(1+) + 0.14833 L-asparagine + 0.0079397 calcium(2+) + 0.0079397 potassium + 0.0085871 Phosphatidylglycerol (dioctadecanoyl, n-C18:0) + 0.0085871 cardiolipin (tetraoctadecanoyl, n-C18:0) + 0.0085871 Phosphatidylglycerol (14-methyl-hexadecanoyl, anteiso-C17) + 0.0085871 cardiolipin (14-methyl-hexadecanoyl, anteiso-C17) + 0.0085871 Phosphatidylglycerol (15-methyl-hexadecanoyl, iso-C17) + 0.0085871 cardiolipin (15-methyl-hexadecanoyl, iso-C17) + 0.0079397 Co2+ + 0.028225 UTP + 0.0079397 Ubiquinone-8 + 0.0079397 Cu2+ + 0.0079397 Flavin adenine dinucleotide oxidized + 0.3237 L-lysinium(1+) + 0.0079397 Fe2+ + 0.0079397 Protoheme + 0.0079397 Fe3+ + 0.21675 L-serine + 0.1135 L-methionine + 0.0079397 Reduced glutathione + 0.17619 L-phenylalanine + 0.16103 L-proline + 0.11104 L-tyrosine + 0.27043 L-isoleucine + 0.0018061 Undecaprenyl diphosphate + 0.0079397 5-Methyltetrahydrofolate + 0.0079397 magnesium + 0.0079397 Mn2+ + 0.0018061 Peptidoglycan polymer (n subunits) + 0.0079397 Pyridoxal 5'-phosphate + 0.0085871 phosphatidylethanolamine (dioctadecanoyl, n-C18:0) + 0.0085871 Phosphatidylethanolamine (14-methyl-hexadecanoyl, anteiso-C17) + 0.0085871 Phosphatidylethanolamine (15-methyl-hexadecanoyl, iso-C17) + 0.0079397 Riboflavin + 0.0079397 Siroheme + 0.0079397 sulfate + 0.0079397 Spermidine + 0.0018061 Stearoyllipoteichoic acid (n=24), linked, unsubstituted + 0.0018061 Anteisoheptadecanoyllipoteichoic acid (n=24), linked, unsubstituted + 0.0018061 Isoheptadecanoyllipoteichoic acid (n=24), linked, unsubstituted + 0.0018061 Stearoyllipoteichoic acid (n=24), linked, glucose substituted + 0.0018061 Anteisoheptadecanoyllipoteichoic acid (n=24), linked, glucose substituted + 0.0018061 Isoheptadecanoyllipoteichoic acid (n=24), linked, glucose substituted + 0.0018061 Stearoyllipoteichoic acid (n=24), linked, D-alanine substituted + 0.0018061 Anteisoheptadecanoyllipoteichoic acid (n=24), linked, D-alanine substituted + 0.0018061 Isoheptadecanoyllipoteichoic acid (n=24), linked, D-alanine substituted + 0.0018061 minor teichoic acid (acetylgalactosamine glucose phosphate, n=30) + 0.0018061 Stearoyllipoteichoic acid (n=24), linked, N-acetyl-D-glucosamine + 0.0018061 Anteisoheptadecanoyllipoteichoic acid (n=24), linked, N-acetyl-D-glucosamine + 0.0018061 Isoheptadecanoyllipoteichoic acid (n=24), linked, N-acetyl-D-glucosamine + 0.0018061 glycerol teichoic acid (n=45), linked, D-ala substituted + 0.0018061 glycerol teichoic acid (n=45), linked, glucose substituted + 0.0018061 glycerol teichoic acid (n=45), linked, unsubstituted + 0.054496 L-tryptophan + 0.30772 L-valine + 0.0079397 Zinc + DNA replication + Protein biosynthesis + 0.0079397 Chloride + RNA transcription → 41.257 proton + 41.2491 hydrogenphosphate + 0.18489 Diphosphate + 41.257 ADP + 0.0079397 apoprotein + 0.0079397 Cobinamide + Produced biomass + 0.0079397 5,6-Dimethylbenzimidazole + 0.0072242 Peptidoglycan polymer (n-1 subunits)  (cytosol)